A KEGG organism pathway
Organism: Alteromonas mediterranea UM4b (Prokaryotes > Bacteria > other Gammaproteobacteria > Alteromonas)
Projected from a reference pathway through KEGG orthologs, so not all of it need apply to this organism.

## Interactions and regulation (reference wiring, genes placed by orthology)
  I636_13415 [iscS] activates I636_10525 [TST].
  I636_13415 [iscS] activates I636_19240 [tusA].
  I636_19240 [tusA] activates I636_10595 [tusD].
  I636_10595 [tusD] activates I636_10600 [tusC] and I636_10610 [tusE].
  I636_10610 [tusE] activates mnmA by binding.
  I636_11390 [moaD] binds I636_11405 [moeB].
  I636_11390 [moaD] activates I636_11385 [MOCS2B].
  I636_13415 [iscS] activates I636_11405 [moeB].

## Genes
  I636_13415: cysteine desulfurase [K04487; EC 2.8.1.7]
  I636_10525: rhodanese-related sulfurtransferase [K01011; EC 2.8.1.1, 2.8.1.2]
  I636_19240: sulfur transfer protein SirA [K04085; EC 2.8.1.-]
  I636_10600: DsrE family protein [K07236]
  I636_10595: sulfur transfer complex subunit TusD [K07235; EC 2.8.1.-]
  [EC:2.8.1.-]
  I636_10610: sulfite reductase subunit gamma-like protein [K11179; EC 2.8.1.-]
  mnmA (I636_09320): tRNA-specific 2-thiouridylase MnmA [K00566; EC 2.8.1.13]
  I636_11385: molybdenum cofactor biosynthesis protein E [K03635; EC 2.8.1.12]
  moaA (I636_07305): molybdenum cofactor biosynthesis protein [K03639; EC 4.1.99.22]
  I636_11390: molybdopterin converting factor subunit 1 [K03636]
  I636_11405: molybdopterin biosynthesis protein MoeB [K21029; EC 2.7.7.80]
  I636_11395: molybdenum cofactor biosynthesis protein [K03637; EC 4.6.1.17]

Name of this pathway: Sulfur relay system - Alteromonas mediterranea UM4b
KEGG pathway amad04122
Class: Genetic Information Processing > Folding, sorting and degradation
